Sulfur cycle - Moritella yayanosii
KEGG pathway mya01320
Organism: Moritella yayanosii (Prokaryotes > Bacteria > other Gammaproteobacteria > Moritella)
Genes are placed on KEGG's reference pathway by orthology. The organism may not use every step.
Class: Pathway map

Assimilatory sulfate reduction, sulfate => H2S (module M00176, complete in this genome):
(1) Sulfate => Adenylyl sulfate. ATP + Sulfate <=> Diphosphate + Adenylyl sulfate (R00529, EC 2.7.7.4). Catalysed by sulfate adenylyltransferase subunit 1: cysN (MORIYA_2354), cysN (MORIYA_3316); sulfate adenylyltransferase subunit 2: cysD (MORIYA_2355), cysD (MORIYA_3315).
(2) Adenylyl sulfate => 3'-Phosphoadenylyl sulfate. ATP + Adenylyl sulfate <=> ADP + 3'-Phosphoadenylyl sulfate (R00509, EC 2.7.1.25). Catalysed by adenylylsulfate kinase: cysC (MORIYA_2352), cysC (MORIYA_3324).
(3) 3'-Phosphoadenylyl sulfate => Sulfite. Thioredoxin + 3'-Phosphoadenylyl sulfate <=> Thioredoxin disulfide + Sulfite + Adenosine 3',5'-bisphosphate (R02021, EC 1.8.4.8). Catalysed by phosphoadenosine phosphosulfate reductase: cysH (MORIYA_2408).
(4) Sulfite => Hydrogen sulfide. Hydrogen sulfide + 3 NADP+ + 3 H2O <=> Sulfite + 3 NADPH + 3 H+ (R00858, EC 1.8.1.2). Catalysed by sulfite reductase (NADPH) flavoprotein alpha-component: cysJ (MORIYA_2410); sulfite reductase (NADPH) hemoprotein beta-component: cysI (MORIYA_2409).

Further reactions:
* Hydrogen sulfide => L-Cysteine. O-Acetyl-L-serine + Hydrogen sulfide <=> L-Cysteine + Acetate (R00897, EC 2.5.1.47). Catalysed by cysteine synthase: cysK (MORIYA_4314).

Modules complete in this genome:
* Cysteine biosynthesis, serine => cysteine (M00021)
* Assimilatory sulfate reduction, sulfate => H2S (M00176)
